Tryptophan metabolism in Fusobacterium nucleatum
Subsystem of 155615.5 (emmamglass/PATHGENN), a genome-scale metabolic model of Fusobacterium nucleatum. It holds 5 reactions and 6 genes.
The model file names no subsystems; reactions are grouped by the subsystem or pathway that their identifiers have in BiGG, VMH, KEGG or MetaCyc, so a group may be only a fragment of its pathway.
The model names genes by KEGG entries, such as vei:Veis_0353. These are probably homologs, not this organism's own genes.

1. Indole Acetamide Hydrolase, EC 3.5.1.4
   Indole-3-acetamide + H2O -> Indoleacetate + NH3  (cytosol)
   Genes: vei:Veis_0353 or lagg:B0E33_10030 or lhf:JCM16775_0038

2. Indole-3-acetaldehyde:NAD+ oxidoreductase, EC 1.2.1.3
   Indoleacetaldehyde + H2O + NAD <-> NADH + 2 H+ + Indoleacetate  (cytosol)
   Genes: fnt:HMPREF0405_01251

3. L-Tryptophan Indole-Lyase (Deaminating; Pyruvate-Forming), EC 4.1.99.1
   L-Tryptophan + H2O <-> indol + NH3 + Pyruvate  (cytosol)
   Genes: fnc:HMPREF0946_01787

4. Acetyl-CoA:aralkylamine N-acetyltransferase, EC 2.3.1.87
   Serotonin + Acetyl-CoA -> N-Acetylserotonin + CoA + H+  (cytosol)
   Genes: ssp:SSP2346

5. 5-Hydroxyindoleacetaldehyde:NAD+ oxidoreductase, EC 1.2.1.3
   5-Hydroxyindoleacetaldehyde + H2O + NAD <-> 5-Hydroxyindoleacetate + NADH + 2 H+  (cytosol)
   Genes: fnt:HMPREF0405_01251

Genes: vei:Veis_0353, lagg:B0E33_10030, lhf:JCM16775_0038, fnc:HMPREF0946_01787, ssp:SSP2346, fnt:HMPREF0405_01251